Viral life cycle - HIV-1 - Sorangium cellulosum So ce56
KEGG pathway scl03250
Organism: Sorangium cellulosum So ce56 (Prokaryotes > Bacteria > Myxococcota > Sorangium)
Genes are placed on KEGG's reference pathway by orthology. The organism may not use every step.
Class: Genetic Information Processing > Information processing in viruses

## Genes
  sce7421: PpiC-type peptidyl-prolyl cis-trans isomerase [K09578; EC 5.2.1.8]
  sce0374: putative peptidyl-prolyl cis-trans isomerase [K03767; EC 5.2.1.8]
  sce4325: putative peptidyl-prolyl cis-trans isomerase [K03767; EC 5.2.1.8]
